Pyruvate metabolism in Polymorphum gilvum SL003B-26A1
Subsystem of KBase model GCF_000192745.1, a genome-scale metabolic model of Polymorphum gilvum SL003B-26A1. It holds 9 reactions and 11 genes.
The model file names no subsystems; reactions are grouped by the subsystem or pathway that their identifiers have in BiGG, VMH, KEGG or MetaCyc, so a group may be only a fragment of its pathway.

1. (S)-lactaldehyde:NAD+ oxidoreductase, EC 1.2.1.-, 1.2.1.21, 1.2.1.22
   H2O + NAD + L-Lactaldehyde ⇌ NADH + 2 H+ + L-Lactate  (cytosol)
   Genes: SL003B_RS19900

2. (S)-Lactate:ferricytochrome-c 2-oxidoreductase, EC 1.1.2.3
   2 Cytochrome c3+ + L-Lactate ⇌ Pyruvate + 2 H+ + 2 Cytochrome c2+  (cytosol)
   Genes: SL003B_RS15980

3. ATP:pyruvate,phosphate phosphotransferase, EC 2.7.9.1
   ATP + Phosphate + Pyruvate ⇌ PPi + AMP + Phosphoenolpyruvate + 2 H+  (cytosol)
   Genes: SL003B_RS08130

4. Acetyl phosphate phosphohydrolase, EC 3.6.1.7
   H2O + Acetylphosphate → Phosphate + Acetate + H+  (cytosol)
   Genes: SL003B_RS09055

5. (R)-S-Lactoylglutathione hydrolase, EC 3.1.2.6
   H2O + (R)-S-Lactoylglutathione → GSH + H+ + D-Lactate  (cytosol)
   Genes: SL003B_RS01095

6. (R)-S-Lactoylglutathione methylglyoxal-lyase (isomerizing), EC 4.4.1.5
   (R)-S-Lactoylglutathione ⇌ GSH + 2-Oxopropanal  (cytosol)
   Genes: SL003B_RS07400 and SL003B_RS10035 and SL003B_RS15015

7. acetyl-CoA:glyoxylate C-acetyltransferase (thioester-hydrolysing, carboxymethyl-forming), EC 2.3.3.9, 4.1.3.2
   H2O + Acetyl-CoA + Glyoxalate → CoA + H+ + L-Malate  (cytosol)
   Genes: SL003B_RS15160

8. (S)-malate:NAD+ oxidoreductase (decarboxylating), EC 1.1.1.38, 1.1.1.39
   NAD + L-Malate → NADH + CO2 + Pyruvate  (cytosol)
   Genes: SL003B_RS16910

9. (S)-Malate:NADP+ oxidoreductase(oxaloacetate-decarboxylating), EC 1.1.1.40
   NADP + L-Malate → NADPH + CO2 + Pyruvate  (cytosol)
   Genes: SL003B_RS00280

Genes: SL003B_RS15980, SL003B_RS19900, SL003B_RS08130, SL003B_RS16910, SL003B_RS09055, SL003B_RS00280, SL003B_RS01095, SL003B_RS15160, SL003B_RS07400, SL003B_RS10035, SL003B_RS15015